Vitamin B6 metabolism in an organism or community that the file does not name
Subsystem of PSTv4 (gregmedlock/psy_recon), a genome-scale metabolic model of an organism or community that the file does not name. It holds 7 reactions and 4 genes.
The model file names no subsystems; reactions are grouped by the subsystem or pathway that their identifiers have in BiGG, VMH, KEGG or MetaCyc, so a group may be only a fragment of its pathway.

1. O-Phospho-4-hydroxy-L-threonine:2-oxoglutarate aminotransferase (rxn03445_c), EC 2.6.1.52
   4-(Phosphonooxy)-threonine + 2-Oxoglutarate <-> 2-Oxo-3-hydroxy-4-phosphobutanoate + L-Glutamate  (cytosol)
   Genes: PSPTO_1746

2. 4-phospho-D-erythronate:NAD+ 2-oxidoreductase (rxn02939_c), EC 1.1.1.290
   4-Phosphoerythronate + NAD <-> NADH + H+ + 2-Oxo-3-hydroxy-4-phosphobutanoate  (cytosol)
   Genes: PSPTO_2019

3. ATP:pyridoxal 5'-phosphotransferase (rxn00124_c), EC 2.7.1.35
   Pyridoxal + ATP <-> ADP + Pyridoxal phosphate + H+  (cytosol)
   Genes: PSPTO_5521

4. ATP:pyridoxine 5'-phosphotransferase (rxn01396_c), EC 2.7.1.-, 2.7.1.35
   Pyridoxol + ATP <-> Pyridoxine phosphate + ADP + H+  (cytosol)
   Genes: PSPTO_5521

5. Pyridoxine 5-phosphate:oxygen oxidoreductase (deaminating) (rxn00209_c), EC 1.4.3.5
   O2 + Pyridoxine phosphate -> Pyridoxal phosphate + H2O2  (cytosol)
   Genes: PSPTO_4116

6. ATP:pyridoxal 5'-phosphotransferase (rxn01807_c), EC 2.7.1.35
   PM + ATP <-> ADP + H+ + Pyridoxamine phosphate  (cytosol)
   Genes: PSPTO_5521

7. Pyridoxamine-5'-phosphate:oxygen oxidoreductase (deaminating) (rxn00208_c), EC 1.4.3.5
   Pyridoxamine phosphate + H2O + O2 -> Pyridoxal phosphate + NH3 + H2O2  (cytosol)
   Genes: PSPTO_4116